One subsystem of bin_45 (msysbio/microbetag), a genome-scale metabolic model of an organism or community that the file does not name: 5 reactions and 1 gene.
The model file names no subsystems; reactions are grouped by the subsystem or pathway that their identifiers have in BiGG, VMH, KEGG or MetaCyc, so a group may be only a fragment of its pathway.

reaction | equation | compartment | EC | gene rule | PMID
ATP:dephospho-CoA 3'-phosphotransferase | Dephospho-CoA + ATP -> CoA + ADP + H+ | cytosol | 2.7.1.24 | bin_45.peg.845 | -
pyruvate:pyruvate acetaldehydetransferase (decarboxylating) | 2 Pyruvate + H+ -> ALCTT + CO2 | cytosol | 2.2.1.6 | - | -
2,3-Dihydroxy-3-methylbutanoate:NADP+ oxidoreductase (isomerizing) | NADPH + H+ + ALCTT -> NADP + 2,3-Dihydroxy-isovalerate | cytosol | 1.1.1.86 | - | -
2,3-Dihydroxy-3-methylbutanoate hydro-lyase | 2,3-Dihydroxy-isovalerate -> 3-Methyl-2-oxobutanoate + H2O | cytosol | 4.2.1.9 | - | -
CoA:apo-[acyl-carrier-protein] pantetheinephosphotransferase | CoA + apo-ACP -> Adenosine 3-5-bisphosphate + ACP | cytosol | 2.7.8.-, 2.7.8.7 | - | -

Subsystem: Pantothenate and CoA biosynthesis